Pathway: Glutathione metabolism - Chlamydia trachomatis RC-J(s)/122
KEGG pathway ctjs00480
Organism: Chlamydia trachomatis RC-J(s)/122 (Prokaryotes > Bacteria > Chlamydiota > Chlamydia)
Genes are placed on KEGG's reference pathway by orthology. The organism may not use every step.
Only part of this genome's gene assignments is listed here.
Class: Metabolism > Metabolism of other amino acids

## Reactions
  Cys-Gly => Glycine + L-Cysteine. Cys-Gly + H2O <=> L-Cysteine + Glycine (R00899, EC 3.4.11.1). Catalysed by leucyl aminopeptidase: CTRC122_00240.
  R-S-Cysteinylglycine => S-Substituted L-cysteine + Glycine. R-S-Cysteinylglycine + H2O <=> S-Substituted L-cysteine + Glycine (R04951, EC 3.4.11.1). Catalysed by leucyl aminopeptidase: CTRC122_00240.
  NADP+ => NADPH. 6-Phospho-D-gluconate + NADP+ <=> D-Ribulose 5-phosphate + CO2 + NADPH + H+ (R01528, EC 1.1.1.44). Catalysed by 6-phosphogluconate dehydrogenase: CTRC122_00330.
  NADP+ => NADPH. beta-D-Glucose 6-phosphate + NADP+ <=> D-Glucono-1,5-lactone 6-phosphate + NADPH + H+ (R02736, EC 1.1.1.363, 1.1.1.49). Catalysed by glucose-6-phosphate 1-dehydrogenase: CTRC122_00975.
